bin_24_unicycler (gzampieri/coco_paper): Citric Acid Cycle
Organism: an organism or community that the file does not name
5 reactions and 5 genes.
The model file names no subsystems; reactions are grouped by the subsystem or pathway that their identifiers have in BiGG, VMH, KEGG or MetaCyc, so a group may be only a fragment of its pathway.

reaction | equation | compartment | EC | gene rule | PMID
CITL: Citrate lyase | Citrate -> Acetate + Oxaloacetate | cytosol | 4.1.3.6 | - | -
FRD2: Fumarate reductase | Fumarate + Menaquinol 8 -> Menaquinone 8 + Succinate | cytosol | - | bin_24_unicycler__8_13 | -
SUCOAS: Succinyl-CoA synthetase (ADP-forming) | ATP + CoA + Succinate <-> ADP + Phosphate + Succinyl-CoA | cytosol | 6.2.1.5 | bin_24_unicycler__8_7 and bin_24_unicycler__8_8 | -
FUM: Fumarase | Fumarate + H2O <-> L-Malate | cytosol | 4.2.1.2 | bin_24_unicycler__4_2 and bin_24_unicycler__4_3 | -
SUCD1: Succinate dehydrogenase | FADH2 + Fumarate -> FAD + Succinate | cytosol | 1.3.5.1 | bin_24_unicycler__8_13 | -